Isoquinoline alkaloid biosynthesis in Mycobacterium gilvum (strain PYR-GCK)
Subsystem of Path2Models BMID000000141073, a genome-scale metabolic model of Mycobacterium gilvum (strain PYR-GCK). It holds 3 reactions and 9 genes.
The model assigns no subsystems; reactions are grouped by the KEGG pathway of their KEGG reaction, so a group may be only a fragment of its pathway. Arrows are two-way because the pipeline did not curate directions.

1. 4-(2-Aminoethyl)-1,2-benzenediol:oxygen oxidoreductase(deaminating)(flavin-containing), EC 1.4.3.21, 1.4.3.4, 1.4.3.6, 1.4.9.2
   H2O + dopamine + dioxygen <-> 3,4-dihydroxyphenylacetaldehyde + NH4(+) + hydrogen peroxide  (intracellular)
   Genes: Mflv_1230 or Mflv_4501 or Mflv_3126 or Mflv_4125 or MetaCyc_GHK8_3162_MONOMER or MetaCyc_GHK8_4171_MONOMER or MetaCyc_GHK8_1238_MONOMER

2. L-Tyrosine:oxygen oxidoreductase (deaminating), EC 1.4.3.2
   H(+) + H2O + dioxygen + L-tyrosine zwitterion <-> H(+) + NH4(+) + 3-(4-hydroxyphenyl)pyruvate + hydrogen peroxide  (intracellular)
   Genes: Mflv_1195 or Mflv_3612

3. L-tyrosine:2-oxoglutarate aminotransferase, EC 2.6.1.1, 2.6.1.5, 2.6.1.57, 2.6.1.9
   2-oxoglutarate + L-tyrosine zwitterion <-> 3-(4-hydroxyphenyl)pyruvate + L-glutamate  (intracellular)
   Genes: Mflv_1195 or Mflv_3612